One subsystem of Path2Models BMID000000142397, a genome-scale metabolic model of Listeria monocytogenes SLCC7179: 2 reactions and 1 gene.
The model assigns no subsystems; reactions are grouped by the KEGG pathway of their KEGG reaction, so a group may be only a fragment of its pathway. Arrows are two-way because the pipeline did not curate directions.

1. 1-hydroxymethylnaphthalene:NAD+ oxidoreductase, EC 1.1.1.1
   H(+) + NADH(2-) + 1-naphthaldehyde <-> (1-naphthyl)methanol + NAD(+)  (intracellular)
   Genes: LMOSLCC7179_1608

2. (2-naphthyl)methanol:NAD+ oxidoreductase, EC 1.1.1.1, 1.1.1.90
   H(+) + NADH(2-) + 2-naphthaldehyde <-> (2-naphthyl)methanol + NAD(+)  (intracellular)
   Genes: LMOSLCC7179_1608

Subsystem: Naphthalene degradation